Generated by homology with MetaCyc database (JunGeng/Microbiota-D3): methylerythritol phosphate pathway I
Organism: Anaerostipes caccae L1-92
6 reactions and 9 genes.

1. 1-deoxy-D-xylulose-5-phosphate synthase;1-deoxy-D-xylulose 5-phosphate synthase;1-deoxyxylulose-5-phosphate synthase (DXS-RXN), EC 2.2.1.7
   D-glyceraldehyde 3-phosphate + H+ + pyruvate => CO2 + 1-deoxy-D-xylulose 5-phosphate  (system)
   Genes: WP_006566541.1 or WP_006567193.1 or WP_006567410.1

2. 1-deoxy-D-xylulose 5-phosphate reductoisomerase;1-deoxy-D-ribulose 5-phosphate reductoisomerase (DXPREDISOM-RXN), EC 1.1.1.267
   2-C-methyl-D-erythritol 4-phosphate + NADP+ <=> 1-deoxy-D-xylulose 5-phosphate + NADPH + H+  (system)
   Genes: WP_006566983.1 or LCQ53_RS06285

3. 2-C-methyl-D-erythritol 4-phosphate cytidylyltransferase;4-diphosphocytidyl-2C-methyl-D-erythritol synthase (2.7.7.60-RXN), EC 2.7.7.60
   2-C-methyl-D-erythritol 4-phosphate + CTP + H+ => 4-(cytidine 5'-diphospho)-2-C-methyl-D-erythritol + diphosphate  (system)
   Genes: WP_006565409.1

4. 4-(cytidine 5'-diphospho)-2-C-methyl-D-erythritol kinase;4-diphosphocytidyl-2-C-methyl-D-erythritol kinase (2.7.1.148-RXN), EC 2.7.1.148
   4-(cytidine 5'-diphospho)-2-C-methyl-D-erythritol + ATP => 2-phospho-4-(cytidine 5'-diphospho)-2-C-methyl-D-erythritol + ADP + H+  (system)
   Genes: WP_006568173.1

5. 2-C-methyl-D-erythritol 2,4-cyclodiphosphate synthase;2C-methyl-D-erythritol 2,4-cyclodiphosphate synthase (RXN0-302), EC 4.6.1.12
   2-phospho-4-(cytidine 5'-diphospho)-2-C-methyl-D-erythritol => 2-C-methyl-D-erythritol-2,4-cyclodiphosphate + CMP  (system)
   Genes: WP_039947003.1

6. 1-hydroxy-2-methyl-2-(E)-butenyl 4-diphosphate synthase (RXN-15878), EC 1.17.7.3
   2-C-methyl-D-erythritol-2,4-cyclodiphosphate + Reduced-flavodoxins => (E)-4-hydroxy-3-methylbut-2-en-1-yl diphosphate + Oxidized-flavodoxins + H+ + H2O  (system)
   Genes: WP_006566981.1

Genes: WP_006566981.1, WP_039947003.1, WP_006566541.1, WP_006567193.1, WP_006567410.1, WP_006566983.1, LCQ53_RS06285, WP_006565409.1, WP_006568173.1